One subsystem of 1261060.4 (emmamglass/bacterialvaginosis_interactions), a genome-scale metabolic model of Gardnerella vaginalis JCP7672: 20 reactions and 2 genes.
The model file names no subsystems; reactions are grouped by the subsystem or pathway that their identifiers have in BiGG, VMH, KEGG or MetaCyc, so a group may be only a fragment of its pathway.
The model names genes by KEGG entries, such as gvg:HMPREF0421_20841. These are probably homologs, not this organism's own genes.

1. Trichloroethanol:NAD+ oxidoreductase, EC 1.1.1.1
   Chloral hydrate + NADH + H+ <=> Trichloroethanol + H2O + NAD  (cytosol)
   Genes: gvg:HMPREF0421_20841

2. glutathione-S-transferase, EC 2.5.1.18
   2,3-Epoxyaflatoxin B1 + GSH <=> Aflatoxin B1exo-8,9-epoxide-GSH  (cytosol)
   Genes: abs:AZOBR_p1130155

3. 1,1-Dichloroethylene-Epoxide:Glutathione S-(Chloroepoxyethyl)Transferase [2-(S-Glutathionyl)Acetyl-Chloride-Forming], EC 2.5.1.18
   2,2-Dichlorooxirane + GSH <=> 2-(S-Glutathionyl)acetyl chloride + H+ + Cl-  (cytosol)
   Genes: abs:AZOBR_p1130155

4. Trichloroethene:Glutathione S-(1,2-Dichlorovinyl)Transferase, EC 2.5.1.18
   TCE + GSH <=> DCVG + H+ + Cl-  (cytosol)
   Genes: abs:AZOBR_p1130155

5. 2-(S-Glutathionyl)Acetyl-Chloride:Glutathione 2-(S-Glutathionyl)Acetyltransferase, EC 2.5.1.18
   GSH + 2-(S-Glutathionyl)acetyl chloride <=> 2-(S-Glutathionyl)acetyl glutathione + H+ + Cl-  (cytosol)
   Genes: abs:AZOBR_p1130155

6. Chloroacetyl-Chloride:Glutathione S-Chloroacetyltransferase, EC 2.5.1.18
   Chloroacetyl chloride + GSH <=> S-(2-Chloroacetyl)glutathione + H+ + Cl-  (cytosol)
   Genes: abs:AZOBR_p1130155

7. 1-Nitro-5-Hydroxy-6-Glutathionyl-5,6-Dihydronaphthalene Glutathione-Lyase (Epoxide-Forming), EC 2.5.1.18
   1-Nitronaphthalene-5,6-oxide + GSH <=> 1-Nitro-5-hydroxy-6-glutathionyl-5,6-dihydronaphthalene  (cytosol)
   Genes: abs:AZOBR_p1130155

8. 1-Nitro-7-Hydroxy-8-Glutathionyl-7,8-Dihydronaphthalene Glutathione-Lyase (Epoxide-Forming), EC 2.5.1.18
   1-Nitronaphthalene-7,8-oxide + GSH <=> 1-Nitro-7-hydroxy-8-glutathionyl-7,8-dihydronaphthalene  (cytosol)
   Genes: abs:AZOBR_p1130155

9. 2,3-Dihydro-2-S-Glutathionyl-3-Hydroxy Bromobenzene Glutathione-Lyase (Epoxide-Forming), EC 2.5.1.18
   Bromobenzene-2,3-oxide + GSH <=> 2,3-Dihydro-2-S-glutathionyl-3-hydroxy bromobenzene  (cytosol)
   Genes: abs:AZOBR_p1130155

10. 7,8-dihydro-7-hydroxy-8-S-glutathionyl-benzo[a]pyrene hydrolase, EC 2.5.1.18
   Benzo[a]pyrene-cis-7,8-dihydrodiol + GSH <=> 7,8-Dihydro-7-hydroxy-8-S-glutathionyl-benzo[a]pyrene + H2O  (cytosol)
   Genes: abs:AZOBR_p1130155

11. (1S)-Hydroxy-(2S)-Glutathionyl-1,2-Dihydronaphthalene Glutathione-Lyase (Epoxide-Forming), EC 2.5.1.18
   (1S,2R)-Naphthalene epoxide + GSH <=> (1S)-Hydroxy-(2S)-glutathionyl-1,2-dihydronaphthalene  (cytosol)
   Genes: abs:AZOBR_p1130155

12. S-(2,2-Dichloro-1-Hydroxy)Ethyl-Glutathione 2,2-Dichloroacetaldehyde-Lyase (Glutathione-Forming), EC 2.5.1.18
   2,2-Dichloroacetaldehyde + GSH <=> S-(2,2-Dichloro-1-hydroxy)ethyl glutathione  (cytosol)
   Genes: abs:AZOBR_p1130155

13. 4,5-Dihydro-4-Hydroxy-5-S-Glutathionyl-Benzo[A]Pyrene Glutathione-Lyase (Epoxide-Forming), EC 2.5.1.18
   Benzo[a]pyrene-4,5-oxide + GSH <=> 4,5-Dihydro-4-hydroxy-5-S-glutathionyl-benzo[a]pyrene  (cytosol)
   Genes: abs:AZOBR_p1130155

14. 2-Bromoacetaldehyde:Glutathione S-(Formylmethyl)Transferase, EC 2.5.1.18
   2-Bromoacetaldehyde + GSH <=> HBr + S-(Formylmethyl)glutathione + H+  (cytosol)
   Genes: abs:AZOBR_p1130155

15. 1,2-Dibromoethane:Glutathione Ethylenetransferase, EC 2.5.1.18
   1,2-Dibromoethane + GSH <=> Glutathione episulfonium ion + H+ + 2 HBr  (cytosol)
   Genes: abs:AZOBR_p1130155

16. (1R)-Glutathionyl-(2R)-Hydroxy-1,2-Dihydronaphthalene Glutathione-Lyase (Epoxide-Forming), EC 2.5.1.18
   GSH + (1S,2R)-Naphthalene epoxide <=> (1R)-Glutathionyl-(2R)-hydroxy-1,2-dihydronaphthalene  (cytosol)
   Genes: abs:AZOBR_p1130155

17. 3,4-Dihydro-3-Hydroxy-4-S-Glutathionyl Bromobenzene Glutathione-Lyase (Epoxide-Forming), EC 2.5.1.18
   Bromobenzene-3,4-oxide + GSH <=> 3,4-Dihydro-3-hydroxy-4-S-glutathionyl bromobenzene  (cytosol)
   Genes: abs:AZOBR_p1130155

18. 1-Nitro-5-Glutathionyl-6-Hydroxy-5,6-Dihydronaphthalene Glutathione-Lyase (Epoxide-Forming), EC 2.5.1.18
   GSH + 1-Nitronaphthalene-5,6-oxide <=> 1-Nitro-5-glutathionyl-6-hydroxy-5,6-dihydronaphthalene  (cytosol)
   Genes: abs:AZOBR_p1130155

19. (1R)-Hydroxy-(2R)-Glutathionyl-1,2-Dihydronaphthalene Glutathione-Lyase (Epoxide-Forming), EC 2.5.1.18
   (1R,2S)-Naphthalene epoxide + GSH <=> (1R)-Hydroxy-(2R)-glutathionyl-1,2-dihydronaphthalene  (cytosol)
   Genes: abs:AZOBR_p1130155

20. 1-Nitro-7-Glutathionyl-8-Hydroxy-7,8-Dihydronaphthalene Glutathione-Lyase (Epoxide-Forming), EC 2.5.1.18
   GSH + 1-Nitronaphthalene-7,8-oxide <=> 1-Nitro-7-glutathionyl-8-hydroxy-7,8-dihydronaphthalene  (cytosol)
   Genes: abs:AZOBR_p1130155

Subsystem: Metabolism of xenobiotics by cytochrome P450